One subsystem of Path2Models BMID000000142759, a genome-scale metabolic model of Sarcophilus harrisii: 2 reactions and 2 genes.
The model assigns no subsystems; reactions are grouped by the KEGG pathway of their KEGG reaction, so a group may be only a fragment of its pathway. Arrows are two-way because the pipeline did not curate directions.

1. S-Adenosyl-L-methionine:catechol O-methyltransferase, EC 2.1.1.6
   H(+) + S-adenosyl-L-homocysteine + 3-methoxytyramine ⇌ S-adenosyl-L-methionine + dopamine  (intracellular)
   Genes: COMT

2. 3,4-Dihydroxy-L-phenylalanine carboxy-lyase, EC 4.1.1.25, 4.1.1.28
   H(+) + L-dopa zwitterion ⇌ CO(2) + dopamine  (intracellular)
   Genes: DDC

Subsystem: Betalain biosynthesis